v4.1.2 (Halion1/dFBA-Y.lipo): Vitamin B6 metabolism
Organism: Yarrowia lipolytica
8 reactions and 4 genes.

1. 4-hydroxy-L-threonine synthase, EC 4.2.3.1
   H2O + 4-(phosphonooxy)-L-threonine => phosphate + 4-hydroxy-L-threonine  (cytoplasm)
   Genes: YALI0F23221g
   Evidence: PMID 8082795
   Note: Reaction included due to bidirectional BLAST with S. cerevisiae gene, added by getModelFromHomology

2. phosphoserine transaminase, EC 2.6.1.52
   3-phospho-hydroxypyruvate + L-glutamate => 2-oxoglutarate + 3-phospho-serine  (cytoplasm)
   Genes: YALI0F06468g
   Evidence: PMID 8017107
   Note: Reaction included due to orthology and bidirectional BLAST with S. cerevisiae gene, added by getModelFromHomology

3. pyridoxamine 5'-phosphate oxidase, EC 1.4.3.5
   H2O + oxygen + pyridoxamine 5'-phosphate => ammonium + hydrogen peroxide + pyridoxal 5'-phosphate  (cytoplasm)
   Genes: YALI0D14322g
   Note: Reaction included due to orthology and bidirectional BLAST with S. cerevisiae gene, added by getModelFromHomology

4. pyridoxine 5'-phosphate oxidase, EC 1.4.3.5
   oxygen + pyridoxine 5'-phosphate <=> hydrogen peroxide + pyridoxal 5'-phosphate  (cytoplasm)
   Genes: YALI0D14322g
   Note: Reaction included due to orthology and bidirectional BLAST with S. cerevisiae gene, added by getModelFromHomology

5. pyridoxine oxidase, EC 1.4.3.5
   oxygen + pyridoxine => hydrogen peroxide + pyridoxal  (cytoplasm)
   Genes: YALI0D14322g
   Note: Reaction included due to orthology and bidirectional BLAST with S. cerevisiae gene, added by getModelFromHomology

6. pyridoxal oxidase, EC 1.4.3.5
   ammonium + 2 H2O + 0.5 oxygen + pyridoxal => 2 hydrogen peroxide + pyridoxamine  (cytoplasm)
   Genes: YALI0D14322g
   Note: Reaction included due to orthology and bidirectional BLAST with S. cerevisiae gene, added by getModelFromHomology

7. threonine synthase, EC 4.2.3.1
   H2O + O-phospho-L-homoserine => L-threonine + phosphate  (cytoplasm)
   Genes: YALI0F23221g
   Evidence: PMID 8082795
   Note: Reaction included due to bidirectional BLAST with S. cerevisiae gene, added by getModelFromHomology

8. pyridoxine kinase, EC 2.7.1.35
   ATP + pyridoxine => ADP + H+ + pyridoxine 5'-phosphate  (cytoplasm)
   Genes: YALI0A08668g
   Note: Reaction included due to orthology and bidirectional BLAST with S. cerevisiae gene, added by getModelFromHomology